Reactions with no subsystem in Pseudomonas fluorescens F113 (part 1 of 6)
Subsystem of Path2Models BMID000000141042, a genome-scale metabolic model of Pseudomonas fluorescens F113. It holds 844 reactions and 587 genes.

1. R05062, EC 1.1.2.8, 1.1.99.8
   prop-2-ynal + pyrroloquinoline quinol(3-) <-> prop-2-yn-1-ol + pyrroloquinoline quinone  (intracellular)
   Genes: PSF113_2976 or PSF113_2981

2. Cystathionine L-homocysteine-lyase (deaminating), EC 4.4.1.8
   H2O + cystathionine <-> homocysteine zwitterion + NH4(+) + pyruvate  (intracellular)
   Genes: PSF113_2926

3. MNXR2930_i, EC 2.1.1.10
   H(+) + 2 L-methionine zwitterion <-> S-methyl-L-methionine zwitterion + homocysteine zwitterion  (intracellular)
   Genes: MetaCyc_GJXA_4705_MONOMER or MetaCyc_GJXA_5884_MONOMER

4. MNXR55115_i, EC 3.5.1.6
   H(+) + H(+) + 3-ureido-isobutyrate + H2O <-> CO(2) + NH4(+) + (R)-3-aminoisobutyric acid zwitterion  (intracellular)

5. 3-methyl-2-oxobutanoate:[dihydrolipoyllysine-residue (2-methylpropanoyl)transferase] lipoyllysine 2-oxidoreductase (decarboxylating, acceptor-2-methylpropanoylating), EC 1.2.4.4
   H(+) + 3-methyl-2-oxobutanoate + Enzyme N6-(lipoyl)lysine <-> CO(2) + [Dihydrolipoyllysine-residue (2-methylpropanoyl)transferase] S-(2-methylpropanoyl)dihydrolipoyllysine  (intracellular)
   Genes: PSF113_2345 or PSF113_2346

6. (S)-3-Methyl-2-oxopentanoate:[dihydrolipoyllysine-residue (2-methylpropanoyl)transferase] lipoyllysine 2-oxidoreductase (decarboxylating, acceptor-2-methylpropanoylating), EC 1.2.4.4
   H(+) + (S)-3-methyl-2-oxovalerate + Enzyme N6-(lipoyl)lysine <-> CO(2) + [Dihydrolipoyllysine-residue (2-methylpropanoyl)transferase] S-(2-methylbutanoyl)dihydrolipoyllysine  (intracellular)
   Genes: PSF113_2345 or PSF113_2346

7. 4-methyl-2-oxopentanoate:[dihydrolipoyllysine-residue (2-methylpropanoyl)transferase] lipoyllysine 2-oxidoreductase (decarboxylating, acceptor-2-methylpropanoylating), EC 1.2.4.4
   H(+) + 4-methyl-2-oxopentanoate + Enzyme N6-(lipoyl)lysine <-> CO(2) + [Dihydrolipoyllysine-residue (2-methylpropanoyl)transferase] S-(3-methylbutanoyl)dihydrolipoyllysine  (intracellular)
   Genes: PSF113_2345 or PSF113_2346

8. pyruvate:NAD+ 2-oxidoreductase (CoA-acetylating), EC 1.2.1.-, 1.2.1.51, 1.2.4.1, 1.8.1.4, 2.3.1.12
   CoA + pyruvate + NAD(+) <-> NADH(2-) + CO(2) + acetyl-CoA(4-)  (intracellular)
   Genes: PSF113_0501 or PSF113_0502 or PSF113_2343 or PSF113_3502 or PSF113_3714 or PSF113_3715 or PSF113_3716 or PSF113_4238 or PSF113_5877 or MetaCyc_GJXA_514_MONOMER

9. Acetyl-CoA:carbon-dioxide ligase (ADP-forming), EC 6.4.1.2
   acetyl-CoA(4-) + Carboxybiotin-carboxyl-carrier protein <-> malonyl-CoA(5-) + Holo-[carboxylase]  (intracellular)
   Genes: PSF113_0657 or PSF113_0658 or PSF113_1149 or PSF113_1913 or PSF113_5110

10. biotin-carboxyl-carrier-protein:carbon-dioxide ligase (ADP-forming), EC 6.3.4.14
   ATP + bicarbonate + Holo-[carboxylase] <-> Carboxybiotin-carboxyl-carrier protein + ADP + phosphate  (intracellular)
   Genes: PSF113_0657 or PSF113_5110 or PSF113_0658 or PSF113_1149 or PSF113_1913

11. MNXR63213_i, EC 2.3.1.174
   CoA + 3-oxoadipyl-CoA(5-) <-> acetyl-CoA(4-) + succinyl-CoA  (intracellular)
   Genes: MetaCyc_GJXA_1335_MONOMER or MetaCyc_GJXA_1357_MONOMER

12. MNXR64155_i, EC 2.8.3.5
   acetoacetate + succinyl-CoA <-> succinate(2-) + acetoacetyl-CoA  (intracellular)

13. MNXR61626_i, EC 1.1.1.157
   H(+) + NADPH + acetoacetyl-CoA <-> (S)-3-hydroxybutanoyl-CoA(4-) + NADP(+)  (intracellular)
   Genes: MetaCyc_GJXA_3371_MONOMER

14. MNXR62429_i, EC 1.1.1.35
   H(+) + NADH(2-) + acetoacetyl-CoA <-> (S)-3-hydroxybutanoyl-CoA(4-) + NAD(+)  (intracellular)
   Genes: MetaCyc_GJXA_299_MONOMER

15. 2-Propyn-1-al:NAD+ oxidoreductase, EC 1.2.1.3
   H2O + prop-2-ynal + NAD(+) <-> 2 H(+) + NADH(2-) + propynoate  (intracellular)
   Genes: PSF113_0591 or PSF113_0912

16. 2-Oxoglutarate dehydrogenase complex, EC 1.2.1.52, 1.2.4.2, 1.8.1.4, 2.3.1.61
   CoA + 2-oxoglutarate + NAD(+) <-> NADH(2-) + CO(2) + succinyl-CoA(5-)  (intracellular)
   Genes: PSF113_2343 or PSF113_4238 or PSF113_4239 or PSF113_4240 or PSF113_5877

17. 2-oxoglutarate:[dihydrolipoyllysine-residue succinyltransferase]-lipoyllysine 2-oxidoreductase (decarboxylating, acceptor-succinylating), EC 1.2.4.2
   2 H(+) + 2-oxoglutarate + Enzyme N6-(lipoyl)lysine <-> CO(2) + [Dihydrolipoyllysine-residue succinyltransferase] S-succinyldihydrolipoyllysine  (intracellular)
   Genes: PSF113_2343 or PSF113_4238 or PSF113_4239 or PSF113_4240 or PSF113_5877

18. R09094
   H(+) + formate <-> CO(2) + H2  (intracellular)
   Genes: PSF113_3167 or PSF113_3168 or PSF113_3169 or PSF113_3170

19. RXN-13158.c, EC 1.1.1.85
   NAD(+) + (2R,3S)-3-isopropylmalate(2-) <-> NADH(2-) + CO(2) + 4-methyl-2-oxopentanoate  (intracellular)
   Genes: PSF113_1907

20. 1-Carboxyvinyl carboxyphosphonate phosphorylmutase (decarboxylating), EC 2.7.8.23
   H(+) + 1-carboxylatovinyl carboxylatophosphonate(3-) <-> CO(2) + 3-[hydroxy(oxido)phosphoranyl]pyruvate(2-)  (intracellular)
   Genes: MetaCyc_GJXA_1122_MONOMER or MetaCyc_GJXA_3899_MONOMER

21. MNXR37414_i, EC 2.3.1.47
   H(+) + a pimelyl-[acp] + L-alanine zwitterion <-> 8-amino-7-oxononanoic acid zwitterion + CO(2) + holo-[acyl-carrier protein]  (intracellular)

22. MNXR37888_i, EC 3.1.2.14
   H2O + a palmitoleoyl-[acp] <-> H(+) + holo-[acyl-carrier protein] + palmitoleate  (intracellular)

23. MNXR63775_i, EC 3.1.2.14
   H2O + a stearoyl-[acp] <-> H(+) + stearate + holo-[acyl-carrier protein]  (intracellular)

24. MNXR61508_i, EC 2.3.1.41
   CO(2) + a 3-oxoacyl-[acp] + holo-[acyl-carrier protein] <-> a malonyl-[acp] + acyl-[acyl-carrier protein]  (intracellular)
   Genes: MetaCyc_GJXA_2910_MONOMER

25. MNXR62388_i, EC 2.3.1.180
   a 3-oxo-glutaryl-[acp] methyl ester + CoA + CO(2) <-> a malonyl-[acp] + malonyl-CoA methyl ester  (intracellular)

26. MNXR64038_i, EC 2.3.1.41
   a cis-docos-3-enoyl-[acp] + a malonyl-[acp] <-> a cis-delta5-3-oxo-C24:1-[acp] + CO(2) + holo-[acyl-carrier protein]  (intracellular)

27. MNXR64080_i, EC 1.1.1.100
   H(+) + a cis-delta5-3-oxo-C24:1-[acp] + NADPH <-> a cis-delta5-3-hydroxyC24:1-[acp] + NADP(+)  (intracellular)

28. MNXR21508_i, EC 1.3.1.10
   H(+) + an enoylglutaryl-[acp] methyl ester + NADPH <-> a glutaryl-[acp] methyl ester + NADP(+)  (intracellular)

29. MNXR37413_i, EC 2.3.1.41
   a 3-oxo-pimelyl-[acp] methyl ester + CO(2) + holo-[acyl-carrier protein] <-> a glutaryl-[acp] methyl ester + a malonyl-[acp]  (intracellular)

30. MNXR64047_i, EC 2.3.1.41
   a cis-delta13-C32:1-[acp] + a malonyl-[acp] <-> a cis-delta15-3-oxo-C34:1-[acp] + CO(2) + holo-[acyl-carrier protein]  (intracellular)

31. MNXR64051_i, EC 1.1.1.100
   H(+) + a cis-delta15-3-oxo-C34:1-[acp] + NADPH <-> a cis-delta15-3-hydroxyC34:1-[acp] + NADP(+)  (intracellular)
   Genes: MetaCyc_GJXA_688_MONOMER or MetaCyc_GJXA_836_MONOMER or MetaCyc_GJXA_840_MONOMER or MetaCyc_GJXA_846_MONOMER or MetaCyc_GJXA_2508_MONOMER or MetaCyc_GJXA_3389_MONOMER or MetaCyc_GJXA_3488_MONOMER or MetaCyc_GJXA_3545_MONOMER or MetaCyc_GJXA_3757_MONOMER or MetaCyc_GJXA_4581_MONOMER

32. MNXR21512_i, EC 1.3.1.10
   H(+) + an enoylpimelyl-[acp] methyl ester + NADPH <-> a pimelyl-[acp] methyl ester + NADP(+)  (intracellular)

33. MNXR21513_i, EC 3.1.1.85
   H(+) + a pimelyl-[acp] + methanol <-> a pimelyl-[acp] methyl ester + H2O  (intracellular)
   Genes: MetaCyc_GJXA_5434_MONOMER

34. MNXR63284_i, EC 1.1.1.36
   H(+) + NADPH + acetoacetyl-CoA <-> (R)-3-hydroxybutanoyl-CoA(4-) + NADP(+)  (intracellular)
   Genes: MetaCyc_GJXA_3371_MONOMER

35. MNXR20967_i, EC 1.3.1.10
   H(+) + a trans-Δ3-cis-Δ7-tetradecenoyl-[acp] + NADPH <-> a cis-Δ7-tetradecenoyl-[acp] + NADP(+)  (intracellular)

36. MNXR37316_i, EC 2.3.1.41
   a 3-oxo-cis-Δ9-hexadecenoyl-[acp] + CO(2) + holo-[acyl-carrier protein] <-> a cis-Δ7-tetradecenoyl-[acp] + a malonyl-[acp]  (intracellular)

37. MNXR64034_i, EC 2.3.1.41
   a cis-delta11-C30:1-[acp] + a malonyl-[acp] <-> a cis-delta13-3-oxo-C32:1-[acp] + CO(2) + holo-[acyl-carrier protein]  (intracellular)

38. MNXR64039_i, EC 1.1.1.100
   H(+) + a cis-delta13-3-oxo-C32:1-[acp] + NADPH <-> a cis-delta13-3-hydroxyC32:1-[acp] + NADP(+)  (intracellular)
   Genes: MetaCyc_GJXA_688_MONOMER or MetaCyc_GJXA_836_MONOMER or MetaCyc_GJXA_840_MONOMER or MetaCyc_GJXA_846_MONOMER or MetaCyc_GJXA_2508_MONOMER or MetaCyc_GJXA_3389_MONOMER or MetaCyc_GJXA_3488_MONOMER or MetaCyc_GJXA_3545_MONOMER or MetaCyc_GJXA_3757_MONOMER or MetaCyc_GJXA_4581_MONOMER

39. MNXR20971_i, EC 1.3.1.10
   H(+) + a trans-Δ3-cis-Δ9-hexadecenoyl-[acp] + NADPH <-> NADP(+) + a palmitoleoyl-[acp]  (intracellular)

40. MNXR37224_i, EC 2.3.1.-
   (KDO)2-(palmitoleoyl)-lipid IVA + holo-[acyl-carrier protein] <-> a palmitoleoyl-[acp] + (KDO)2-lipid IVA  (intracellular)

41. MNXR36778_i, EC 2.3.1.179
   a 3-oxo-cis-vaccenoyl-[acp] + CO(2) + holo-[acyl-carrier protein] <-> a palmitoleoyl-[acp] + a malonyl-[acp]  (intracellular)

42. MNXR37885_i, EC 2.3.1.41
   CO(2) + a 3-oxo-palmitoyl-[acp] + holo-[acyl-carrier protein] <-> a myristoyl-[acp] + a malonyl-[acp]  (intracellular)

43. MNXR63797_i, EC 2.3.1.41
   H(+) + a myristoyl-[acp] + malonyl-CoA <-> CoA + CO(2) + a 3-oxo-palmitoyl-[acp]  (intracellular)
   Genes: MetaCyc_GJXA_2910_MONOMER

44. MNXR23882_i, EC 1.1.1.100
   H(+) + NADPH + a 3-oxo-palmitoyl-[acp] <-> an (R)-3-hydroxypalmitoyl-[acp] + NADP(+)  (intracellular)
   Genes: MetaCyc_GJXA_688_MONOMER or MetaCyc_GJXA_836_MONOMER or MetaCyc_GJXA_840_MONOMER or MetaCyc_GJXA_846_MONOMER or MetaCyc_GJXA_2508_MONOMER or MetaCyc_GJXA_3389_MONOMER or MetaCyc_GJXA_3488_MONOMER or MetaCyc_GJXA_3545_MONOMER or MetaCyc_GJXA_3757_MONOMER or MetaCyc_GJXA_4581_MONOMER

45. N,N-dimethylaniline,NADPH:oxygen oxidoreductase(N-oxide-forming), EC 1.14.13.8
   H2O + N,N-dimethylaniline N-oxide + NADP(+) <-> H(+) + dioxygen + N,N-dimethylaniline + NADPH  (intracellular)
   Genes: MetaCyc_GJXA_3561_MONOMER

46. Alkanal,reduced-FMN:oxygen oxidoreductase (1-hydroxylating, luminescing), EC 1.14.14.3
   2 H(+) + H2O + hnu + flavin mononucleotide + fatty acid anion <-> FMNH2 + aldehyde + dioxygen  (intracellular)
   Genes: MetaCyc_GJXA_2610_MONOMER

47. MNXR63782_i, EC 1.4.3.4
   H2O + dioxygen + monoamine <-> hydrogen peroxide + aldehyde + an alkylamine  (intracellular)
   Genes: MetaCyc_GJXA_5545_MONOMER

48. RCH2NH2:oxygen oxidoreductase(deaminating)(flavin-containing), EC 1.4.3.10, 1.4.3.12, 1.4.3.21, 1.4.3.22, 1.4.3.4, 1.4.3.5, 1.4.3.8
   H2O + dioxygen + an alkylamine <-> H(+) + NH4(+) + hydrogen peroxide + aldehyde  (intracellular)
   Genes: MetaCyc_GJXA_3826_MONOMER

49. aldehyde:NADP+ oxidoreductase, EC 1.2.1.4, 1.2.1.5
   H2O + aldehyde + NADP(+) <-> 2 H(+) + NADPH + fatty acid anion  (intracellular)
   Genes: MetaCyc_GJXA_2147_MONOMER or MetaCyc_GJXA_2501_MONOMER or MetaCyc_GJXA_2507_MONOMER or MetaCyc_GJXA_2592_MONOMER or MetaCyc_GJXA_2622_MONOMER or MetaCyc_GJXA_2761_MONOMER or MetaCyc_GJXA_2781_MONOMER or MetaCyc_GJXA_2833_MONOMER or MetaCyc_GJXA_3508_MONOMER or MetaCyc_GJXA_5231_MONOMER or MetaCyc_GJXA_5794_MONOMER

50. N-Acyl-D-amino acid amidohydrolase, EC 3.5.1.81
   H2O + a N-acyl-D-amino acid <-> fatty acid anion + a D-amino acid  (intracellular)
   Genes: MetaCyc_GJXA_742_MONOMER

51. MNXR63220_i, EC 1.2.1.3
   H2O + fatty aldehyde + NAD(+) <-> H(+) + NADH(2-) + fatty acid anion  (intracellular)
   Genes: MetaCyc_GJXA_1312_MONOMER or MetaCyc_GJXA_2250_MONOMER or MetaCyc_GJXA_4701_MONOMER or MetaCyc_GJXA_4953_MONOMER

52. Carboxylic-ester hydrolase, EC 3.1.1.1
   H(+) + fatty acid anion + a primary alcohol <-> carboxylic ester + H2O  (intracellular)
   Genes: MetaCyc_GJXA_3883_MONOMER or MetaCyc_GJXA_4770_MONOMER or MetaCyc_GJXA_5453_MONOMER

53. Monocarboxylic acid amide amidohydrolase, EC 3.5.1.4
   H2O + monocarboxylic acid amide <-> H(+) + NH4(+) + fatty acid anion  (intracellular)
   Genes: MetaCyc_GJXA_3100_MONOMER

54. 1,2-Diacyl-sn-glycerol acylhydrolase, EC 3.1.1.-, 3.1.1.3
   H2O + 1,2-diacyl-sn-glycerol <-> H(+) + 2-acylglycerol + fatty acid anion  (intracellular)

55. MNXR63184_i
   2-acylglycerol <-> a monoacylglycerol  (intracellular)

56. Acyl-CoA hydrolase, EC 3.1.2.18, 3.1.2.19, 3.1.2.20
   H2O + acyl-CoA <-> H(+) + CoA + fatty acid anion  (intracellular)
   Genes: MetaCyc_GJXA_5136_MONOMER

57. D-amino-acid:(acceptor) oxidoreductase (deaminating), EC 1.4.99.1
   H2O + a D-amino acid + an oxidized electron acceptor <-> H(+) + NH4(+) + AH2 + a 2-oxocarboxylate  (intracellular)
   Genes: MetaCyc_GJXA_831_MONOMER

58. succinate:acceptor oxidoreductase, EC 1.3.99.1
   AH2 + fumarate(2-) <-> succinate(2-) + an oxidized electron acceptor  (intracellular)
   Genes: PSF113_4241 or PSF113_4242 or PSF113_4243 or PSF113_4244 or MetaCyc_GJXA_4846_MONOMER

59. MNXR62255_i
   2 H(+) + ascorbate + an oxidized electron acceptor <-> AH2 + Ascorbate radical  (intracellular)

60. MNXR63289_i
   H(+) + 2-acetyllactate + an oxidized electron acceptor <-> CO(2) + butane-2,3-dione + AH2  (intracellular)

61. (R)-2-hydroxy-acid:acceptor 2-oxidoreductase, EC 1.1.99.6
   pyruvate + AH2 <-> (R)-lactate + an oxidized electron acceptor  (intracellular)
   Genes: MetaCyc_GJXA_260_MONOMER or MetaCyc_GJXA_1463_MONOMER or MetaCyc_GJXA_2269_MONOMER or MetaCyc_GJXA_2443_MONOMER or MetaCyc_GJXA_5939_MONOMER

62. Isoquinoline:acceptor 1-oxidoreductase (hydroxylating), EC 1.3.99.16
   H2O + isoquinoline + an oxidized electron acceptor <-> AH2 + isoquinolin-1(2H)-one  (intracellular)
   Genes: MetaCyc_GJXA_2942_MONOMER or MetaCyc_GJXA_2943_MONOMER or MetaCyc_GJXA_4187_MONOMER or MetaCyc_GJXA_4188_MONOMER

63. MNXR63425_i, EC 1.5.1.-
   4 H(+) + 2 4-hydroxy-1-pyrroline-2-carboxylate + AH2 <-> 2 cis-4-hydroxy-D-proline zwitterion + an oxidized electron acceptor  (intracellular)

64. L-Pipecolate:(acceptor) 1,6-oxidoreductase, EC 1.5.99.3
   H(+) + AH2 + L-1-piperideine-6-carboxylate <-> L-pipecolate + an oxidized electron acceptor  (intracellular)
   Genes: MetaCyc_GJXA_604_MONOMER

65. NADPH:acceptor oxidoreductase, EC 1.6.99.1, 1.6.99.6
   H(+) + NADPH + an oxidized electron acceptor <-> AH2 + NADP(+)  (intracellular)
   Genes: MetaCyc_GJXA_2289_MONOMER

66. formate:acceptor oxidoreductase, EC 1.1.99.33
   H(+) + formate + an oxidized electron acceptor <-> CO(2) + AH2  (intracellular)
   Genes: MetaCyc_GJXA_303_MONOMER

67. MNXR62055_i, EC 1.14.-.-
   H2O + 3-demethylubiquinol-8 + an oxidized electron acceptor <-> 5-methoxy-2-methyl-3-octaprenylhydroquinone + AH2 + dioxygen  (intracellular)
   Genes: MetaCyc_GJXA_5367_MONOMER

68. MNXR36762_i, EC 2.1.1.201
   H(+) + 5-methoxy-2-methyl-3-octaprenylhydroquinone + S-adenosyl-L-homocysteine <-> S-adenosyl-L-methionine + 6-methoxy-2-octaprenylhydroquinone  (intracellular)
   Genes: MetaCyc_GJXA_415_MONOMER

69. MNXR36761_i, EC 1.14.13.-
   H2O + NADP(+) + 6-methoxy-2-octaprenylhydroquinone <-> H(+) + 2-methoxy-6-(all-trans-octaprenyl)phenol + dioxygen + NADPH  (intracellular)

70. MNXR22215_i
   2 Fe(2+) + 2 dioxygen <-> 2 Fe(3+) + 2 superoxide  (intracellular)

71. MNXR62621_i
   H(+) + Fe(2+) + hydrogen peroxide <-> Fe(3+) + H2O + hydroxyl  (intracellular)

72. MNXR62372_i
   H(+) + 8-oxo-dGTP <-> dGTP(3-) + hydroxyl  (intracellular)

73. MNXR62371_i
   H(+) + 8-oxo-GTP <-> GTP + hydroxyl  (intracellular)

74. MNXR24366_i
   H2O + dGTP(3-) + an oxidized flavodoxin <-> a reduced flavodoxin + GTP  (intracellular)
   Genes: MetaCyc_GJXA_3808_MONOMER

75. MNXR24365_i
   H2O + dATP + an oxidized flavodoxin <-> ATP + a reduced flavodoxin  (intracellular)
   Genes: MetaCyc_GJXA_3808_MONOMER

76. MNXR24364_i
   H2O + an oxidized flavodoxin + dUTP(3-) <-> UTP (3-) + a reduced flavodoxin  (intracellular)
   Genes: MetaCyc_GJXA_3808_MONOMER

77. MNXR24363_i
   H2O + dCTP(3-) + an oxidized flavodoxin <-> a reduced flavodoxin + CTP(3-)  (intracellular)
   Genes: MetaCyc_GJXA_3808_MONOMER

78. MNXR20356_i, EC 1.18.1.2
   H(+) + an oxidized flavodoxin + NADPH <-> a reduced flavodoxin + NADP(+)  (intracellular)
   Genes: MetaCyc_GJXA_1218_MONOMER or MetaCyc_GJXA_5110_MONOMER

79. MNXR12304_i, EC 1.14.13.8
   nicotine N(1')-oxide + H2O + NADP(+) <-> (S)-nicotine + dioxygen + NADPH  (intracellular)
   Genes: MetaCyc_GJXA_3561_MONOMER

80. MNXR62777_i, EC 1.3.99.-
   H(+) + AH2 + N-methylmyosmine <-> (S)-nicotine + an oxidized electron acceptor  (intracellular)

81. MNXR62780_i
   H2O + an oxidized electron acceptor + 4-oxo-4-(pyridin-3-yl)butanoate <-> AH2 + 4-(6-hydroxypyridin-3-yl)-4-oxobutanoate  (intracellular)

82. MNXR57578_i, EC 4.1.99.19
   2 H(+) + 2-iminoacetate + 5'-deoxyadenosine + L-methionine zwitterion + 4-methylphenol + an oxidized electron acceptor <-> S-adenosyl-L-methionine + AH2 + L-tyrosine zwitterion  (intracellular)

83. MNXR63676_i
   AH2 + benzoylsuccinyl-CoA <-> 2-carboxymethyl-3-hydroxyphenylpropionyl-CoA + an oxidized electron acceptor  (intracellular)
   Genes: MetaCyc_GJXA_299_MONOMER

84. MNXR62678_i, EC 1.3.99.-
   3-oxo-23,24-bisnorchol-4-en-22-oyl-CoA + an oxidized electron acceptor <-> 3-oxo-23,24-bisnorchol-4,17(20)-dien-22-oyl-CoA + AH2  (intracellular)
   Genes: MetaCyc_GJXA_2874_MONOMER

85. MNXR22339_i, EC 4.2.1.-
   3-oxo-23,24-bisnorchol-4,17(20)-dien-22-oyl-CoA + H2O <-> 3-oxo-23,24-bisnorchol-4-en-17-ol-22-oyl-CoA  (intracellular)

86. MNXR62679_i, EC 2.3.1.-
   androstenedione + propanoyl-CoA <-> 3-oxo-23,24-bisnorchol-4-en-17-ol-22-oyl-CoA  (intracellular)

87. MNXR62673_i, EC 1.3.99.-
   3-oxochol-4-en-24-oyl-CoA + an oxidized electron acceptor <-> 3-oxochol-4,22-dien-24-oyl-CoA + AH2  (intracellular)

88. MNXR22323_i, EC 4.2.1.-
   3-oxochol-4,22-dien-24-oyl-CoA + H2O <-> 22-hydroxy-3-oxochol-4-en-24-oyl-CoA  (intracellular)

89. MNXR22324_i, EC 1.1.1.35
   H(+) + NADH(2-) + 3,22-dioxochol-4-en-24-oyl-CoA <-> NAD(+) + 22-hydroxy-3-oxochol-4-en-24-oyl-CoA  (intracellular)
   Genes: MetaCyc_GJXA_299_MONOMER or MetaCyc_GJXA_3371_MONOMER

90. L-Histidinol:NAD+ oxidoreductase, EC 1.1.1.23
   3 H(+) + 2 NADH(2-) + L-histidine zwitterion <-> L-histidinol(1+) + H2O + 2 NAD(+)  (intracellular)
   Genes: PSF113_0956 or MetaCyc_GJXA_839_MONOMER

91. MNXR22345_i, EC 1.1.1.35
   H(+) + NADH(2-) + 3-[(3aS,4S,5R,7aS)-5-hydroxy-7a-methyl-1-oxo-octahydro-1H-inden-4-yl]-3-oxopropanoyl-CoA <-> NAD(+) + 3-[(3aS,4S,5R,7aS)-5-hydroxy-7a-methyl-1-oxo-octahydro-1H-inden-4-yl]-3-hydroxypropanoyl-CoA  (intracellular)
   Genes: MetaCyc_GJXA_299_MONOMER or MetaCyc_GJXA_3371_MONOMER

92. MNXR22344_i, EC 4.2.1.-
   H2O + (2E)-3-[(3aS,4S,5R,7aS)-5-hydroxy-7a-methyl-1-oxo-octahydro-1H-inden-4-yl]prop-2-enoyl-CoA <-> 3-[(3aS,4S,5R,7aS)-5-hydroxy-7a-methyl-1-oxo-octahydro-1H-inden-4-yl]-3-hydroxypropanoyl-CoA  (intracellular)

93. MNXR21331_i, EC 1.1.1.35
   H(+) + NADH(2-) + 4-hydroxybenzoyl-acetyl-CoA <-> 3-(4-hydroxyphenyl)-3-hydroxy-propionyl-CoA + NAD(+)  (intracellular)
   Genes: MetaCyc_GJXA_299_MONOMER or MetaCyc_GJXA_3371_MONOMER

94. MNXR21330_i, EC 4.2.1.17
   H2O + 4-coumaroyl-CoA <-> 3-(4-hydroxyphenyl)-3-hydroxy-propionyl-CoA  (intracellular)
   Genes: MetaCyc_GJXA_1415_MONOMER or MetaCyc_GJXA_2660_MONOMER or MetaCyc_GJXA_2679_MONOMER or MetaCyc_GJXA_2875_MONOMER or MetaCyc_GJXA_3395_MONOMER or MetaCyc_GJXA_3433_MONOMER or MetaCyc_GJXA_4123_MONOMER

95. MNXR62629_i, EC 1.1.1.35
   H(+) + NADH(2-) + 3-oxohexanoyl-CoA <-> (S)-3-hydroxyhexanoyl-CoA + NAD(+)  (intracellular)
   Genes: MetaCyc_GJXA_299_MONOMER

96. MNXR62610_i, EC 1.1.1.35
   H(+) + NADH(2-) + 3-oxodecanoyl-CoA <-> (S)-3-hydroxydecanoyl-CoA + NAD(+)  (intracellular)
   Genes: MetaCyc_GJXA_299_MONOMER

97. MNXR11285_i, EC 1.1.1.145
   H(+) + NADH(2-) + 17alpha-hydroxypregn-5-ene-3,20-dione <-> 17alpha-hydroxypregnenolone + NAD(+)  (intracellular)
   Genes: MetaCyc_GJXA_1344_MONOMER

98. MNXR23934_i, EC 1.3.1.9
   H(+) + NADH(2-) + a trans-octadec-2-enoyl-[acp] <-> a stearoyl-[acp] + NAD(+)  (intracellular)

99. MNXR19173_i, EC 1.1.1.145
   H(+) + NADH(2-) + a 3-oxo-δ5-steroid <-> a 3β-hydroxy-δ5-steroid + NAD(+)  (intracellular)
   Genes: MetaCyc_GJXA_1344_MONOMER

100. MNXR24684_i, EC 1.1.1.145
   H(+) + NADH(2-) + pregn-5-ene-3,20-dione <-> pregnenolone + NAD(+)  (intracellular)
   Genes: MetaCyc_GJXA_1344_MONOMER

101. MNXR22555_i, EC 1.2.1.3
   H2O + D-glyceraldehyde 3-phosphate + NAD(+) <-> 2 H(+) + NADH(2-) + 3-phospho-D-glycerate  (intracellular)
   Genes: MetaCyc_GJXA_1312_MONOMER or MetaCyc_GJXA_2250_MONOMER or MetaCyc_GJXA_4701_MONOMER or MetaCyc_GJXA_4953_MONOMER

102. MNXR22348_i
   NADH(2-) + H2O <-> (6S)-6beta-hydroxy-1,4,5,6-tetrahydronicotinamide adenine dinucleotide  (intracellular)

103. MNXR22367_i, EC 1.1.1.145
   H(+) + NADH(2-) + 3-oxo-24-ethyl-cholest-5-ene <-> sitosterol + NAD(+)  (intracellular)
   Genes: MetaCyc_GJXA_1344_MONOMER

104. MNXR22309_i, EC 1.1.1.145
   H(+) + NADH(2-) + cholest-5-en-3-one <-> cholesterol + NAD(+)  (intracellular)
   Genes: MetaCyc_GJXA_1344_MONOMER

105. FADH2:NAD+ oxidoreductase, EC 1.5.1.37, 1.5.1.45
   2 H(+) + NADH(2-) + FAD <-> H(+) + FADH2 + NAD(+)  (intracellular)
   Genes: MetaCyc_GJXA_3474_MONOMER

106. MNXR24001_i, EC 1.2.1.3
   H2O + NAD(+) + 3-dimethylsulfoniopropionaldehyde <-> 2 H(+) + NADH(2-) + S,S-dimethyl-beta-propiothetin  (intracellular)
   Genes: MetaCyc_GJXA_1312_MONOMER or MetaCyc_GJXA_2250_MONOMER or MetaCyc_GJXA_4701_MONOMER or MetaCyc_GJXA_4953_MONOMER

107. MNXR22349_i
   NADH(2-) + H2O <-> (6R)-6beta-hydroxy-1,4,5,6-tetrahydronicotinamide adenine dinucleotide  (intracellular)

108. MNXR64144_i, EC 1.2.1.-
   H2O + fatty aldehyde + NAD(+) <-> 2 H(+) + NADH(2-) + a 2,3,4-saturated fatty acid  (intracellular)
   Genes: MetaCyc_GJXA_1312_MONOMER or MetaCyc_GJXA_2250_MONOMER or MetaCyc_GJXA_4701_MONOMER or MetaCyc_GJXA_4953_MONOMER

109. MNXR61858_i, EC 6.2.1.3
   diphosphate(3-) + AMP + a 2,3,4-saturated fatty acyl CoA <-> CoA + ATP + a 2,3,4-saturated fatty acid  (intracellular)
   Genes: MetaCyc_GJXA_979_MONOMER or MetaCyc_GJXA_1318_MONOMER or MetaCyc_GJXA_1319_MONOMER or MetaCyc_GJXA_3047_MONOMER or MetaCyc_GJXA_3072_MONOMER or MetaCyc_GJXA_3102_MONOMER or MetaCyc_GJXA_3103_MONOMER

110. MNXR64197_i, EC 3.1.2.2
   H2O + a 2,3,4-saturated fatty acyl CoA <-> H(+) + CoA + a 2,3,4-saturated fatty acid  (intracellular)

111. MNXR20330_i, EC 1.3.1.9
   H(+) + NADH(2-) + a trans-2-enoyl-[acyl-carrier protein] <-> a 2,3,4-saturated fatty acyl-[acp] + NAD(+)  (intracellular)

112. MNXR20331_i, EC 1.3.1.10
   H(+) + a trans-2-enoyl-[acyl-carrier protein] + NADPH <-> NADP(+) + a 2,3,4-saturated fatty acyl-[acp]  (intracellular)

113. MNXR36837_i, EC 2.3.1.41
   CO(2) + a 3-oxoacyl-[acp] + holo-[acyl-carrier protein] <-> a 2,3,4-saturated fatty acyl-[acp] + a malonyl-[acp]  (intracellular)
   Genes: MetaCyc_GJXA_471_MONOMER or MetaCyc_GJXA_474_MONOMER or MetaCyc_GJXA_490_MONOMER or MetaCyc_GJXA_1488_MONOMER or MetaCyc_GJXA_1567_MONOMER or MetaCyc_GJXA_2753_MONOMER or MetaCyc_GJXA_4173_MONOMER

114. MNXR63931_i, EC 2.3.1.51
   a 1,2-diacylglycerol-3-phosphate + holo-[acyl-carrier protein] <-> 1-acyl-sn-glycerol 3-phosphate + a 2,3,4-saturated fatty acyl-[acp]  (intracellular)

115. acyl-ACP:sn-glycerol-3-phosphate 1-O-acyltransferase, EC 2.3.1.15
   sn-glycerol 3-phosphate(2-) + acyl-[acyl-carrier protein] <-> 1-acyl-sn-glycerol 3-phosphate + holo-[acyl-carrier protein]  (intracellular)
   Genes: MetaCyc_GJXA_1132_MONOMER or MetaCyc_GJXA_4932_MONOMER

116. acyl-ACP:1-acyl-sn-glycerol-3-phosphate 2-O-acyltransferase, EC 2.3.1.51
   a 1,2-diacylglycerol-3-phosphate + holo-[acyl-carrier protein] <-> 1-acyl-sn-glycerol 3-phosphate + acyl-[acyl-carrier protein]  (intracellular)
   Genes: MetaCyc_GJXA_489_MONOMER or MetaCyc_GJXA_4404_MONOMER or MetaCyc_GJXA_5244_MONOMER

117. MNXR63989_i, EC 2.3.1.181
   an octanoyl-[acp] + lipoylprotein <-> a [lipoyl-carrier protein] N6-octanoyl-L-lysine + holo-[acyl-carrier protein]  (intracellular)

118. MNXR63990_i, EC 2.8.1.8
   2 5'-deoxyadenosine + 2 L-methionine zwitterion + a [lipoyl-carrier protein] N6-lipoyl-L-lysine <-> 2 S-adenosyl-L-methionine + a [lipoyl-carrier protein] N6-octanoyl-L-lysine + 2 hydrogen sulfide  (intracellular)
   Genes: MetaCyc_GJXA_2966_MONOMER

119. MNXR63877_i
   ATP + octanoate + lipoylprotein <-> diphosphate(3-) + AMP + a [lipoyl-carrier protein] N6-octanoyl-L-lysine  (intracellular)

120. MNXR22988_i, EC 6.2.1.3
   diphosphate(3-) + AMP + acyl-CoA <-> CoA + ATP + oleate  (intracellular)
   Genes: MetaCyc_GJXA_1318_MONOMER or MetaCyc_GJXA_1319_MONOMER or MetaCyc_GJXA_3047_MONOMER or MetaCyc_GJXA_3072_MONOMER or MetaCyc_GJXA_3102_MONOMER or MetaCyc_GJXA_3103_MONOMER or MetaCyc_GJXA_4295_MONOMER

121. MNXR22237_i, EC 3.1.1.1
   H2O + an all-trans-retinyl ester <-> oleate + all-trans-retinol  (intracellular)
   Genes: MetaCyc_GJXA_3883_MONOMER or MetaCyc_GJXA_4770_MONOMER or MetaCyc_GJXA_5453_MONOMER

122. MNXR62631_i, EC 3.1.1.3
   H2O + a dietary all-trans-retinyl ester <-> oleate + all-trans-retinol  (intracellular)
   Genes: MetaCyc_GJXA_623_MONOMER

123. MNXR2010_i, EC 6.2.1.3
   diphosphate(3-) + AMP + oleoyl-CoA(4-) <-> CoA + ATP + oleate  (intracellular)
   Genes: MetaCyc_GJXA_1318_MONOMER or MetaCyc_GJXA_1319_MONOMER or MetaCyc_GJXA_3047_MONOMER or MetaCyc_GJXA_3072_MONOMER or MetaCyc_GJXA_3102_MONOMER or MetaCyc_GJXA_3103_MONOMER

124. MNXR58323_i, EC 1.14.19.-, 1.14.19.6
   2 H2O + linoleate + an oxidized electron acceptor <-> AH2 + oleate + dioxygen  (intracellular)
   Genes: MetaCyc_GJXA_199_MONOMER

125. MNXR62671_i, EC 1.3.99.-
   AH2 + 3-oxocholest-4,24-dien-26-oyl-CoA <-> 3-oxocholest-4-en-26-oyl-CoA + an oxidized electron acceptor  (intracellular)

126. MNXR62670_i, EC 6.2.1.3
   2 H(+) + 3-oxocholest-4-en-26-oate + CoA + ATP <-> diphosphate(3-) + AMP + 3-oxocholest-4-en-26-oyl-CoA  (intracellular)
   Genes: MetaCyc_GJXA_1318_MONOMER or MetaCyc_GJXA_1319_MONOMER or MetaCyc_GJXA_3047_MONOMER or MetaCyc_GJXA_3072_MONOMER or MetaCyc_GJXA_3102_MONOMER or MetaCyc_GJXA_3103_MONOMER

127. MNXR2015_i, EC 6.2.1.3
   diphosphate(3-) + AMP + linoleoyl-CoA(4-) <-> CoA + linoleate + ATP  (intracellular)
   Genes: MetaCyc_GJXA_1318_MONOMER or MetaCyc_GJXA_1319_MONOMER or MetaCyc_GJXA_3047_MONOMER or MetaCyc_GJXA_3072_MONOMER or MetaCyc_GJXA_3102_MONOMER or MetaCyc_GJXA_3103_MONOMER or MetaCyc_GJXA_4295_MONOMER

128. MNXR63849_i, EC 2.7.7.43
   H(+) + diphosphate(3-) + CMP-N-acetyl-beta-neuraminate <-> CTP(3-) + N-acetylneuraminate  (intracellular)
   Genes: MetaCyc_GJXA_1564_MONOMER

129. MNXR61700_i, EC 3.2.1.18
   H2O + a sialyloligosaccharide <-> an oligosaccharide + N-acetylneuraminate  (intracellular)
   Genes: MetaCyc_GJXA_2509_MONOMER

130. MNXR62044_i, EC 2.5.1.56
   H2O + N-acetyl-alpha-D-mannosamine + phosphoenolpyruvate <-> phosphate + N-acetylneuraminate  (intracellular)
   Genes: MetaCyc_GJXA_1566_MONOMER

131. MNXR9881_i, EC 3.6.1.5
   2 H2O + CTP(3-) <-> H(+) + 2 H(+) + CMP + 2 phosphate  (intracellular)

132. MNXR63933_i, EC 2.7.7.76
   H(+) + diphosphate(3-) + Mo(VI)-molybdopterin cytosine dinucleotide <-> H(+) + MoO2-molybdopterin cofactor + CTP(3-)  (intracellular)
   Genes: MetaCyc_GJXA_4185_MONOMER

133. MNXR63932_i, EC 2.7.7.41
   H(+) + a 1,2-diacylglycerol-3-phosphate + CTP(3-) <-> diphosphate(3-) + a CDP-2,3,4-saturated-diacylglycerol  (intracellular)
   Genes: MetaCyc_GJXA_1154_MONOMER or MetaCyc_GJXA_5245_MONOMER

134. MNXR24017_i, EC 2.7.7.73
   diphosphate(3-) + a carboxy-adenylated-[ThiS sulfur-carrier protein] <-> a ThiS sulfur-carrier protein + ATP  (intracellular)

135. MNXR24802_i, EC 2.8.1.10
   2-iminoacetate + 1-deoxy-D-xylulose 5-phosphate(2-) + a thiocarboxy-adenylated-[ThiS-Protein] <-> a ThiS sulfur-carrier protein + 2 H2O + (R,Z)- 2-(2-carboxy-4-methylthiazol-5(2H)-ylidene)ethyl phosphate  (intracellular)

136. MNXR21397_i, EC 6.3.1.-
   H(+) + diphosphate(3-) + N-acetylmuramoyl-L-alanyl-D-isoglutaminyl-N-(β-D-asparaginyl)-L-lysyl-D-alanyl-D-alanine-diphosphoundecaprenyl-N-acetylglucosamine + AMP <-> N-acetylmuramoyl-L-alanyl-D-isoglutaminyl-N-(β-D-asparatyl)-L-lysyl-D-alanyl-D-alanine-diphosphoundecaprenyl-N-acetylglucosamine + NH4(+) + ATP  (intracellular)
   Genes: MetaCyc_GJXA_1632_MONOMER

137. MNXR62325_i, EC 1.4.5.1
   H2O + an electron-transfer-related quinone + a D-amino acid <-> NH4(+) + a 2-oxocarboxylate + an electron-transfer-related quinol  (intracellular)
   Genes: MetaCyc_GJXA_831_MONOMER

138. 2-oxo-acid carboxy-lyase (aldehyde-forming), EC 4.1.1.1
   H(+) + a 2-oxocarboxylate <-> CO(2) + aldehyde  (intracellular)
   Genes: MetaCyc_GJXA_1211_MONOMER or MetaCyc_GJXA_2316_MONOMER

139. MNXR37387_i, EC 1.1.2.8
   a primary alcohol + 2 an oxidized cytochrome c550 <-> aldehyde + 2 a reduced cytochrome c550  (intracellular)
   Genes: MetaCyc_GJXA_2083_MONOMER or MetaCyc_GJXA_3968_MONOMER or MetaCyc_GJXA_4146_MONOMER or MetaCyc_GJXA_5378_MONOMER

140. alcohol:azurin oxidoreductase, EC 1.1.9.1
   a primary alcohol + an oxidized azurin <-> aldehyde + a reduced azurin  (intracellular)
   Genes: MetaCyc_GJXA_2083_MONOMER or MetaCyc_GJXA_3968_MONOMER or MetaCyc_GJXA_4146_MONOMER or MetaCyc_GJXA_5378_MONOMER

141. MNXR37386_i, EC 1.1.2.7
   2 an oxidized cytochrome cL + a primary alcohol <-> 2 a reduced cytochrome cL + aldehyde  (intracellular)
   Genes: MetaCyc_GJXA_2083_MONOMER or MetaCyc_GJXA_3968_MONOMER or MetaCyc_GJXA_4146_MONOMER or MetaCyc_GJXA_5378_MONOMER